filtered-Reactions.tbl (DriesClose/Validation-PaRMMoSaHN): glycerol-3-phosphate to cytochrome bo oxidase electron transfer
Organism: an organism or community that the file does not name
7 reactions and 1 gene.

1. glycerol-3-phosphate dehydrogenase (menaquinone 7) (rxn05739_c0), EC 1.1.5.3
   Glycerol-3-phosphate + Menaquinone 7 → Glycerone-phosphate + mql7  (cytosol)
   Genes: EABAIN_06695

2. sn-glycerol 3-phosphate:ubiquinone-8 oxidoreductase (rxn08556_c0), EC 1.1.5.3
   Glycerol-3-phosphate + Ubiquinone-8 → Glycerone-phosphate + Ubiquinol-8  (cytosol)
   Genes: EABAIN_06695

3. glycerol-3-phosphate dehydrogenase (menaquinone-8) (rxn08557_c0), EC 1.1.5.3
   Glycerol-3-phosphate + Menaquinone 8 → Glycerone-phosphate + Menaquinol 8  (cytosol)
   Genes: EABAIN_06695

4. anaerobic glycerol-3-phosphate dehydrogenase (rxn08558_c0), EC 1.1.5.3
   Glycerol-3-phosphate + 2-Demethylmenaquinone 8 → Glycerone-phosphate + 2-Demethylmenaquinol 8  (cytosol)
   Genes: EABAIN_06695

5. glycerol-3-phosphate dehydrogenase (methylmenaquinone 7) (rxn13709_c0), EC 1.1.5.3
   Glycerol-3-phosphate + methylmenaquinone 7 → Glycerone-phosphate + methymenaquinol 7  (cytosol)
   Genes: EABAIN_06695

6. sn-glycerol 3-phosphate:ubiquinone oxidoreductase (rxn14017_c0), EC 1.1.5.3
   Glycerol-3-phosphate + Q → Glycerone-phosphate + QH2  (cytosol)
   Genes: EABAIN_06695

7. sn-glycerol 3-phosphate:quinone oxidoreductase (rxn14229_c0), EC 1.1.5.3
   Glycerol-3-phosphate + Chinone → Glycerone-phosphate + Quinol  (cytosol)
   Genes: EABAIN_06695